One subsystem of Brevundimonas-naejangsanensis (paromita98/RECONSTRUCTION-OF-GENOME-SCALE-METABOLIC-MODEL), a genome-scale metabolic model of Brevundimonas naejangsanensis: 6 reactions and 7 genes.

- UDP-N-acetylglucosamine + HMA → UDP-3-O-(beta-hydroxymyristoyl)-N-acetylglucosamine + ACP in the cytosol. (R)-3-Hydroxytetradecanoly-[acyl-carrier-protein]:UDP-N-acetyl-glucosamine 3-O-(3-hydroxytetradecanoyl)transferase (EC 2.3.1.129), encoded by NZ_CP032707_1_2844857_2844126 or NZ_CP032707_1_2863041_2862256. KEGG R04567; MetaNetX MNXR105028.
- H2O + UDP-3-O-(beta-hydroxymyristoyl)-N-acetylglucosamine ⇌ Acetate + UDP-3-O-(beta-hydroxymyristoyl)-D-glucosamine in the cytosol. UDP-3-O-[(3R)-3-hydroxymyristoyl]-N-acetylglucosamine amidohydrolase (EC 3.5.1.108), encoded by NZ_CP032707_1_344523_343684. KEGG R04587; MetaNetX MNXR105110.
- UDP-3-O-(beta-hydroxymyristoyl)-D-glucosamine + HMA → H+ + UDP-2,3-bis(3-hydroxytetradecanoyl)glucosamine + ACP in the cytosol. (3R)-3-hydroxymyristoyl-[acyl-carrier protein]:UDP-3-O-[(3R)-3-hydroxymyristoyl]-alpha-D-glucosamine N-acetyltransferase (EC 2.3.1.191), encoded by NZ_CP032707_1_2846378_2845365 or NZ_CP032707_1_2864509_2863496. KEGG R04550; MetaNetX MNXR105007.
- H2O + UDP-2,3-bis(3-hydroxytetradecanoyl)glucosamine → 2 H+ + UMP + Lipid X in the cytosol. UDP-2,3-bis[(3R)-3-hydroxymyristoyl]-alpha-D-glucosamine 2,3-bis[(3R)-3-hydroxymyristoyl]-beta-D-glucosaminyl 1-phosphate phosphohydrolase (EC 3.6.1.54), encoded by NZ_CP032707_1_2844102_2843284 or NZ_CP032707_1_2862232_2861414. KEGG R04549; MetaNetX MNXR105170.
- UDP-2,3-bis(3-hydroxytetradecanoyl)glucosamine + Lipid X ⇌ UDP + Lipid A disaccharide in the cytosol. UDP-2,3-bis(3-hydroxytetradecanoyl)glucosamine:2,3-bis-(3-hydroxytetradecanoyl)-alpha-D-glucosaminyl-1-phosphate 2,3-bis(3-hydroxytetradecanoyl)-glucosaminyltransferase (EC 2.4.1.182), no gene assigned. KEGG R04606; MetaNetX MNXR101119.
- ATP + Lipid A disaccharide → H+ + ADP + Lipid IV(A) in the cytosol. ATP:2,3,2',3'-tetrakis(3-hydroxytetradecanoyl)-D-glucosaminyl-beta-D-1,6-glucosaminyl-alpha-phosphate 4-O'-phosphotransferase (EC 2.7.1.130), no gene assigned. KEGG R04657; MetaNetX MNXR104762.

Subsystem: lipid IVA biosynthesis (P. gingivalis)